Propanoate metabolism in Staphylococcus aureus subsp aureus 21283
Subsystem of AGORA2 Staphylococcus aureus subsp aureus 21283, a genome-scale metabolic model of Staphylococcus aureus subsp aureus 21283, version 2.01. It holds 5 reactions and 7 genes.

- Acetoacetate + ATP + Coenzyme A → Acetoacetyl-CoA + AMP + Diphosphate in the cytosol. Acetoacetyl Coenzyme A:Acetate Coa-Transferase (EC 6.2.1.16), encoded by (SA21283_RS08465 or SA21283_RS14925 or SA21283_RS14670) and unknown gene.
- 2-Oxobutanoate + Coenzyme A → Formate + Propanoyl-CoA in the cytosol. 2-Oxobutanoate formate lyase (EC 2.3.1.54), encoded by SA21283_RS14720.
- hydrogenphosphate + Propanoyl-CoA → Coenzyme A + Propanoyl phosphate in the cytosol. Phosphate acetyltransferase (EC 2.3.1.8), encoded by SA21283_RS08400.
- ADP + Propanoyl phosphate ⇌ ATP + Propionate in the cytosol. Propionate kinase (EC 2.7.2.1), encoded by SA21283_RS13835.
- ATP + Coenzyme A + Propionate → ADP + hydrogenphosphate + Propanoyl-CoA in the cytosol. Acetate Coenzyme A Ligase (ADP-Forming) (EC 6.2.1.13), encoded by SA21283_RS13705 and unknown gene.

Genes: SA21283_RS08465, SA21283_RS14925, SA21283_RS14670, SA21283_RS13705, SA21283_RS14720, SA21283_RS13835, SA21283_RS08400